AGORA2 Helicobacter pylori CPY6081, a genome-scale metabolic model of Helicobacter pylori CPY6081: subsystems with one or two reactions
Reactions are grouped by the subsystem they have in other AGORA2 strains.

Ascorbate and aldarate metabolism
1. 2-Dehydro-3-deoxy-L-arabinonate hydro-lyase (2DDPENTHL), EC 4.2.1.43
   2-Dehydro-3-deoxy-L-pentonate -> 2,5-Dioxopentanoate + H2O  (cytoplasm)
   Genes: WP_001870304.1 or AYS39_RS05915
2. L-Gulono-1,4-lactone lactonohydrolase (LGCN14LACH)
   L-gulono-1,4-lactone + H2O <-> L-gulonate + H+  (cytoplasm)
   Genes: pth [WP_000173939.1]

Benzoate degradation
1. 4-oxalocrotonate tautomerase (2HMCOXT), EC 5.3.2.6
   2-Hydroxymuconate <-> 4-Oxalocrotonate  (cytoplasm)
   Genes: AYS39_RS02475

Butanoate metabolism
1. 2-hydroxyglutarate dehydrogenase (2HYDOGDH), EC 1.1.99.2
   2-Oxoglutarate + H+ + NADH <-> 2-hydroxyglutarate + NAD+  (cytoplasm)
   Genes: WP_000285117.1 or AYS39_RS00420

Zeatin biosynthesis
1. 2-Isopentenyl-diphosphate:ATP delta2-isopentenyltransferase (2IPDPIPT)
   ATP + Dimethylallyl diphosphate + H+ <-> Isopentenyladenosine-5-triphosphate + Diphosphate  (cytoplasm)
   Genes: WP_000601402.1 or AYS39_RS00065
2. 2-Isopentenyl-diphosphate:ADP delta2-isopentenyltransferase (IPDPIPT)
   ADP + Dimethylallyl diphosphate + H+ <-> Isopnetenyladenosine-5-diphosphate + Diphosphate  (cytoplasm)
   Genes: AYS39_RS00065 or WP_000601402.1

Carbon fixation pathways in prokaryotes
1. 3-Hydroxypropionyl-CoA hydro-lyase (3HPCOAHL)
   3-hydroxypropanoyl-CoA(4-) <-> H2O + acryloyl-CoA(4-)  (cytoplasm)
   Genes: WP_001124006.1 or AYS39_RS01150

Aminobenzoate degradation
1. 4 hydroxybenzoate carboxy lyase phenol forming (4HBZCL)
   4-hydroxybenzoate + H+ <-> CO2 + Phenol  (cytoplasm)
   Genes: WP_000561110.1
2. Acylamide aminohydrolase (BZAMAH), EC 3.5.1.4
   Benzamide + H2O -> benzoate + Ammonium  (cytoplasm)
   Genes: AYS39_RS04820

Plant polysaccharide degradation
1. UDP-apiose:apigenin 7-O-beta-D-glucoside 2-O-beta-D-apiofuranosyltransferase (ABGAFT)
   Apigenin 7-O-beta-D-glucoside + UDP-apiose <-> Apigenin 7-O-[beta-D-apiosyl-(1->2)-beta-D-glucoside] + H+ + UDP  (cytoplasm)
   Genes: AYS39_RS04890

Steroid metabolism
1. Acetyl-CoA:cortisol O-acetyltransferase (ACCOACORAT)
   Acetyl-CoA + cortisol <-> CoA + Hydrocortisone acetate  (cytoplasm)
   Genes: WP_000886311.1

Nucleotide salvage pathway
1. Adenine Phosphoribosyltransferase (ADPT), EC 2.4.2.7, 2.4.2.8
   Adenine + 5-Phospho-alpha-D-ribose 1-diphosphate -> AMP + Diphosphate  (cytoplasm)
   Genes: AYS39_RS01785 or WP_001006106.1
2. Guanine Phosphoribosyltransferase (GUAPRT), EC 2.4.2.22, 2.4.2.7, 2.4.2.8
   Guanine + 5-Phospho-alpha-D-ribose 1-diphosphate -> GMP + Diphosphate  (cytoplasm)
   Genes: AYS39_RS03220

Atrazine degradation
1. biuret amidohydrolase (BUAMDH)
   Biuret + H2O <-> Allophanate + Ammonium  (cytoplasm)
   Genes: WP_001185876.1 or AYS39_RS03515
2. Biuret amidohydrolase (BURTADH)
   Biuret + H2O + H+ <-> CO2 + Ammonium + Urea  (cytoplasm)
   Genes: WP_001185876.1 or AYS39_RS03515

Transport, extracellular
1. Benzamide diffusion extracellular to periplasm (BZAMtex)
   Benzamide [extracellular] <-> Benzamide [periplasm]

C5-branched dibasic acid metabolism
1. (3S)-citryl-CoA oxaloacetate-lyase (acetyl-CoA-forming) (CCOAOAAL)
   (3S)-Citryl-CoA <-> Acetyl-CoA + H+ + Oxaloacetate  (cytoplasm)
   Genes: WP_000208804.1

Oxidative phosphorylation
1. Cytochrome c peroxidase (CCP), EC 1.11.1.5
   2 Ferrocytochrome C + Hydrogen peroxide + 2 H+ -> 2 Ferricytochrome c + 2 H2O  (cytoplasm)
   Genes: WP_000881217.1
2. Inorganic Diphosphatase (PPA), EC 3.6.1.1
   H2O + Diphosphate -> H+ + 2 phosphate  (cytoplasm)
   Genes: ppa [WP_001047362.1] or AYS39_RS02030

Squalene and cholesterol synthesis
1. Diphosphomevalonate Decarboxylase, Cytosol (DPMVDc)
   (R)-5-Diphosphomevalonate + ATP -> ADP + CO2 + Isopentenyl diphosphate + phosphate  (cytoplasm)
   Genes: WP_001869979.1
2. (2E,6E)-farnesyl-diphosphate diphosphate-lyase(alpha-farnesene-forming) (FDPDPL)
   Farnesyl diphosphate <-> alpha-Farnesene + Diphosphate  (cytoplasm)
   Genes: AYS39_RS02995 or WP_001094075.1

tRNA Charging
1. glutamyl-tRNA reductase (GLUTRR), EC 1.2.1.70
   L-Glutamyl-tRNA(Glu) + H+ + NADPH -> L-Glutamate 1-semialdehyde + NADP+ + tRNA (Glu)  (cytoplasm)
   Genes: WP_000418305.1 or AYS39_RS01020
2. Glutamyl-tRNA synthetase (GLUTRS), EC 6.1.1.17
   ATP + L-glutamate + tRNA (Glu) -> AMP + L-Glutamyl-tRNA(Glu) + Diphosphate  (cytoplasm)
   Genes: AYS39_RS04015

Glyoxylate and dicarboxylate metabolism
1. Glycolate oxidase (GLYCTO1), EC 1.1.3.15
   glycolate + O2 -> glyoxylate + Hydrogen peroxide  (cytoplasm)
   Genes: AYS39_RS02180
2. (S)-2-Hydroxy-acid:oxygen 2-oxidoreductase (HAOR)
   O2 + (S)-2-Hydroxy acid <-> 2-Oxocarboxylate + Hydrogen peroxide  (cytoplasm)
   Genes: AYS39_RS02180

Geraniol degradation
1. geranial:NAD+ oxidoreductase (GRNLOR)
   H2O + NAD+ + trans-Citral <-> Geranic acid + 2 H+ + NADH  (cytoplasm)
   Genes: WP_000860964.1 or AYS39_RS00310

Sphingolipid metabolism
1. Sphingomyelin Phosphodiesterase (HMR_0795), EC 3.1.4.12
   H2O + sphingomyelin betaine -> choline phosphate(1-) + N-acylsphingosine + H+  (cytoplasm)
   Genes: WP_000737585.1 or AYS39_RS00380

Selenoamino acid metabolism
1. Cystathionine Gamma-Lyase (HMR_7137), EC 4.4.1.1
   H2O + selenomethionine <-> 2-Oxobutanoate + Methaneselenol + Ammonium  (cytoplasm)
   Genes: 992018.3.69.peg
2. Selanocystathionine Beta-Synthase (SELCYSTS), EC 4.2.1.22
   Selenohomocysteine + L-serine -> H2O + Selenocystathionine  (cytoplasm)
   Genes: AYS39_RS00365

Histidine metabolism
1. iad[c] amidohydrolase (INHINDH), EC 3.5.1.4
   H2O + Indole-3-acetamide -> indole-3-acetate + Ammonium  (cytoplasm)
   Genes: AYS39_RS04820
2. Imidazolonepropionase (IZPN), EC 3.5.2.7
   4-Imidazolone-5-propanoate + H2O -> N-Formimidoyl-L-glutamate + H+  (cytoplasm)
   Genes: WP_000604450.1 or AYS39_RS06845

Taurine and hypotaurine metabolism
1. 3-Sulfoalanine Carboxy-Lyase (LCYSTCBOXL), EC 4.1.1.15, 4.1.1.29
   L-cysteate(1-) + H+ -> CO2 + Taurine  (cytoplasm)
   Genes: AYS39_RS01515 or WP_001158597.1
2. L-arginine:taurine amidinotransferase (TAUAT)
   L-arginine + Taurine <-> Ornithine + Taurocyamine  (cytoplasm)
   Genes: AYS39_RS06635 or WP_001155057.1

Histone phosphorylation
1. [Protein]-L-serine epimerase (LSERE)
   Protein serine <-> [Protein]-D-serine  (cytoplasm)
   Genes: WP_000690358.1 or AYS39_RS01670
2. ATP:protein-L-histidine N(pi)-phosphotransferase (PHPT)
   ATP + Protein histidine -> ADP + H+ + Protein N-pros-phosphohistidine  (cytoplasm)
   Genes: AYS39_RS02380 or WP_000404843.1

Limonene and pinene degradation
1. cis-2-Methyl-5-isopropylhexa-2,5-dienal dehydrogenase (MIPHDDH)
   cis-2-Methyl-5-isopropylhexa-2,5-dienal + H2O + NAD+ <-> cis-2-Methyl-5-isopropylhexa-2,5-dienoic acid + 2 H+ + NADH  (cytoplasm)
   Genes: AYS39_RS00310 or WP_000860964.1
2. trans-2-Methyl-5-isopropylhexa-2,5-dienal dehydrogenase (TMIPHDH)
   H2O + NAD+ + trans-2-Methyl-5-isopropylhexa-2,5-dienal <-> 2 H+ + NADH + trans-2-Methyl-5-isopropylhexa-2,5-dienoic acid  (cytoplasm)
   Genes: WP_000860964.1 or AYS39_RS00310

Naphthalene degradation
1. Spore photoproduct lyase (EC 4.1.99.-) (NP2MSUCCS)
   2-Methylnaphthalene + Fumarate -> Naphthyl-2-methyl-succinic acid  (cytoplasm)
   Genes: WP_000601470.1

Cyanoamino acid metabolism
1. (Z)-phenylacetaldehyde-oxime hydro-lyase (PACALDOHL)
   (Z)-Phenylacetaldehyde oxime <-> Benzyl cyanide + H2O  (cytoplasm)
   Genes: AYS39_RS02555 or WP_000917928.1

Starch and sucrose metabolism
1. Sucrose:sucrose 1F-beta-D-fructosyltransferase (S1FBFRCTSLT)
   2 Sucrose <-> 1F-beta-D-Fructosylsucrose + D-glucose  (cytoplasm)
   Genes: WP_000559487.1

Isoquinoline alkaloid biosynthesis
1. S-Adenosyl-L-methionine:unsaturated-phospholipid methyltransferase (SALMMT)
   S-Adenosyl-L-methionine + Phospholipid olefinic fatty acid <-> S-Adenosyl-L-homocysteine + H+ + Phospholipid methylene fatty acid  (cytoplasm)
   Genes: AYS39_RS06575

Others
1. Peptide-methionine thioredoxin-disulfide S-oxidoreductase (TRDOXOX)
   H2O + Peptide-L-methionine + Oxidized thioredoxin <-> Peptide-L-methionine (R)-S-oxide + Reduced thioredoxin  (cytoplasm)
   Genes: AYS39_RS00940 or WP_000866557.1

CoA catabolism
1. ATP:Pantothenate 4-Phosphotransferase (r0679), EC 2.7.1.33
   N-[(R)-pantothenoyl]-L-cysteinate + ATP <-> N-((R)-4-Phosphopantothenoyl)-L-cysteine + ADP + H+  (cytoplasm)
   Genes: WP_014534609.1

Bile acid synthesis
1. Alcohol Dehydrogenase Bile Acid Biosynthesis (r0739)
   NAD+ + 5beta-cholestane-3alpha,7alpha,26-triol <-> H+ + NADH + 3alpha,7alpha-dihydroxy-5beta-cholestan-26-al  (cytoplasm)
   Genes: AYS39_RS01130